ammonia assimilation cycle II in an organism or community that the file does not name
Subsystem of DP (cumbof/muODE), a genome-scale metabolic model of an organism or community that the file does not name. It holds 5 reactions and 5 genes.

1. glutamine synthetase, putative (rxn31278_c0), EC 6.3.1.2
   NH3 + ATP + Undecaprenyl-diphospho-N-acetylmuramoyl-(N-acetylglucosamine)-L-alanyl-D-glutamyl-L-lysyl-D-alanyl-D-alanine → Phosphate + H+ + ADP + Undecaprenyl-diphospho-N-acetylmuramoyl-(N-acetylglucosamine)-L-alanyl-D-glutaminyl-L-lysyl-D-alanyl-D-alanine  (cytosol)
   Genes: DS996354_1_230 or DS996354_1_87

2. glutamine synthetase, putative (rxn31279_c0), EC 6.3.1.2
   NH3 + ATP + Undecaprenyl-diphospho-N-acetylmuramoyl--N-acetylglucosamine-L-ala-D-glu-meso-2-6-diaminopimeloyl-D-ala-D-ala → Phosphate + H+ + ADP + Undecaprenyl-diphospho-N-acetylmuramoyl-(N-acetylglucosamine)-L-alanyl-D-glutaminyl-meso-2,6-diaminopimeloyl-D-alanyl-D-alanine  (cytosol)
   Genes: DS996354_1_230 or DS996354_1_87

3. L-Glutamate:NADP+ oxidoreductase (deaminating) (rxn00184_c0), EC 1.4.1.3, 1.4.1.4
   H2O + NADP + L-Glutamate ⇌ H+ + NH3 + NADPH + 2-Oxoglutarate  (cytosol)
   Genes: (DS996354_1_86 and DS996359_1_559) or DS996355_1_194

4. L-Glutamate:ferredoxin oxidoreductase (transaminating) (rxn05760_c0), EC 1.4.7.1
   2 H+ + 2-Oxoglutarate + L-Glutamine + 2 Reducedferredoxin → 2 L-Glutamate + 2 Oxidizedferredoxin  (cytosol)
   Genes: DS996354_1_86

5. L-Glutamate:ammonia ligase (ADP-forming) (rxn00187_c0), EC 6.3.1.2
   NH3 + ATP + L-Glutamate → Phosphate + H+ + ADP + L-Glutamine  (cytosol)
   Genes: DS996354_1_230 or DS996354_1_87